# Biosynthesis of cofactors - Croceicoccus naphthovorans (part 2 of 2)
KEGG pathway cna01240
Organism: Croceicoccus naphthovorans (Prokaryotes > Bacteria > Alphaproteobacteria > Croceicoccus)
The steps and any description are KEGG's general ones. This genome's genes are matched to them by orthology.
Only part of this genome's gene assignments is listed here.

[Tetrahydrofolate biosynthesis, mediated by ribA and trpF, GTP => THF (module M00840, partly present)]
(6) From the product of step 4: 6-(Hydroxymethyl)-7,8-dihydropterin => Dihydropteroate. 6-(Hydroxymethyl)-7,8-dihydropterin + 4-Aminobenzoate <=> Dihydropteroate + H2O (R03066, EC 2.5.1.15). Catalysed by dihydropteroate synthase: AB433_09670.
(7) From the product of step 5: 6-Hydroxymethyl-7,8-dihydropterin diphosphate => Dihydropteroate. 6-Hydroxymethyl-7,8-dihydropterin diphosphate + 4-Aminobenzoate <=> Diphosphate + Dihydropteroate (R03067, EC 2.5.1.15). Catalysed by dihydropteroate synthase: AB433_09670.
(8) Dihydropteroate => Dihydrofolate. ATP + Dihydropteroate + L-Glutamate <=> ADP + Orthophosphate + Dihydrofolate (R02237, EC 6.3.2.12, 6.3.2.17). Catalysed by dihydrofolate synthase / folylpolyglutamate synthase: AB433_06205.
(9) Dihydrofolate <=> Tetrahydrofolate. Tetrahydrofolate + NAD+ <=> Dihydrofolate + NADH + H+ (R00936, EC 1.5.1.3). Catalysed by dihydrofolate reductase: AB433_01445. Alternatively: Tetrahydrofolate + NADP+ <=> Dihydrofolate + NADPH + H+ (R00939, EC 1.5.1.3). Catalysed by dihydrofolate reductase: AB433_01445.

[De novo pyrimidine biosynthesis, glutamine (+ PRPP) => UMP (module M00051, partly present)]
(1) L-Glutamine => Carbamoyl phosphate. 2 ATP + L-Glutamine + HCO3- + H2O <=> 2 ADP + Orthophosphate + L-Glutamate + Carbamoyl phosphate (R00575, EC 6.3.5.5). Catalysed by carbamoyl-phosphate synthase large subunit: AB433_06985; carbamoyl-phosphate synthase small subunit: AB433_06975.
(2) Carbamoyl phosphate => N-Carbamoyl-L-aspartate. Carbamoyl phosphate + L-Aspartate <=> Orthophosphate + N-Carbamoyl-L-aspartate (R01397, EC 2.1.3.2). Catalysed by aspartate carbamoyltransferase catalytic subunit: AB433_13285, pyrB (AB433_14110).
(3) N-Carbamoyl-L-aspartate => (S)-Dihydroorotate. (S)-Dihydroorotate + H2O <=> N-Carbamoyl-L-aspartate (R01993, EC 3.5.2.3). Catalysed by dihydroorotase: AB433_12115, AB433_14115.
(4) (S)-Dihydroorotate => Orotate. (S)-Dihydroorotate + Quinone <=> Orotate + Hydroquinone (R01868, EC 1.3.5.2). Catalysed by dihydroorotate dehydrogenase: AB433_16080.
(5) Orotate + 5-Phospho-alpha-D-ribose 1-diphosphate => Orotidine 5'-phosphate. Orotidine 5'-phosphate + Diphosphate <=> Orotate + 5-Phospho-alpha-D-ribose 1-diphosphate (R01870, EC 2.4.2.10). Catalysed by orotate phosphoribosyltransferase: AB433_12230.
(6) Orotidine 5'-phosphate => UMP. Orotidine 5'-phosphate <=> UMP + CO2 (R00965, EC 4.1.1.23). Catalysed by orotidine-5'-phosphate decarboxylase: AB433_06240.

[Siroheme biosynthesis, glutamyl-tRNA => siroheme (module M00846, partly present)]
(1) L-Glutamyl-tRNA(Glu) => (S)-4-Amino-5-oxopentanoate. Reaction R04109.
(2) (S)-4-Amino-5-oxopentanoate => 5-Aminolevulinate. Reaction R02272.
(3) 5-Aminolevulinate => Porphobilinogen. Reaction R00036 (AB433_16465), as in step 4 of module M00121.
(4) Porphobilinogen => Hydroxymethylbilane. Reaction R00084 (AB433_04040), as in step 5 of module M00121.
(5) Hydroxymethylbilane => Uroporphyrinogen III. Reaction R03165 (AB433_04035), as in step 6 of module M00121.
(6) Uroporphyrinogen III => Precorrin 2. 2 S-Adenosyl-L-methionine + Uroporphyrinogen III <=> 2 S-Adenosyl-L-homocysteine + Precorrin 2 (R03194, EC 2.1.1.107). Catalysed by uroporphyrin-III C-methyltransferase / precorrin-2 dehydrogenase / sirohydrochlorin ferrochelatase: AB433_12265; uroporphyrin-III C-methyltransferase: AB433_01145, AB433_13095.
(7) Precorrin 2 => Sirohydrochlorin. Precorrin 2 + NAD+ <=> Sirohydrochlorin + NADH + H+ (R03947, EC 1.3.1.76). Catalysed by uroporphyrin-III C-methyltransferase / precorrin-2 dehydrogenase / sirohydrochlorin ferrochelatase: AB433_12265.
(8) Sirohydrochlorin => Siroheme. Siroheme + 2 H+ <=> Fe2+ + Sirohydrochlorin (R02864, EC 4.99.1.4). Catalysed by uroporphyrin-III C-methyltransferase / precorrin-2 dehydrogenase / sirohydrochlorin ferrochelatase: AB433_12265.

[Thiamine biosynthesis, prokaryotes, AIR (+ DXP/tyrosine) => TMP/TPP (module M00127, partly present)]
(1) Sulfur-carrier protein => Adenylyl-[sulfur-carrier protein]. Reaction R07459.
(2) Adenylyl-[sulfur-carrier protein] => Thiocarboxy-[sulfur-carrier protein]. Reaction R07461.
(3) New starting compound: L-Tyrosine => Iminoglycine. Reaction R10246.
(4) 1-Deoxy-D-xylulose 5-phosphate + Iminoglycine + Thiocarboxy-[sulfur-carrier protein] => 2-[(2R,5Z)-2-Carboxy-4-methylthiazol-5(2H)-ylidene]ethyl phosphate. 1-Deoxy-D-xylulose 5-phosphate + Iminoglycine + Thiocarboxy-[sulfur-carrier protein] <=> 2-[(2R,5Z)-2-Carboxy-4-methylthiazol-5(2H)-ylidene]ethyl phosphate + Sulfur-carrier protein + 2 H2O (R10247, EC 2.8.1.10). Catalysed by thiazole synthase: AB433_16115.
(5) 2-[(2R,5Z)-2-Carboxy-4-methylthiazol-5(2H)-ylidene]ethyl phosphate => 2-(2-Carboxy-4-methylthiazol-5-yl)ethyl phosphate. Reaction R09977.
(6) New starting compound: Aminoimidazole ribotide => 4-Amino-2-methyl-5-(phosphooxymethyl)pyrimidine. Aminoimidazole ribotide + S-Adenosyl-L-methionine <=> 4-Amino-2-methyl-5-(phosphooxymethyl)pyrimidine + 5'-Deoxyadenosine + L-Methionine + Formate + CO (R03472, EC 4.1.99.17). Catalysed by phosphomethylpyrimidine synthase: AB433_09210.
(7) 4-Amino-2-methyl-5-(phosphooxymethyl)pyrimidine => 4-Amino-5-hydroxymethyl-2-methylpyrimidine diphosphate. ATP + 4-Amino-2-methyl-5-(phosphooxymethyl)pyrimidine <=> ADP + 4-Amino-5-hydroxymethyl-2-methylpyrimidine diphosphate (R04509, EC 2.7.4.7). Catalysed by hydroxymethylpyrimidine/phosphomethylpyrimidine kinase: AB433_01385.
(8) 4-Amino-5-hydroxymethyl-2-methylpyrimidine diphosphate + 2-(2-Carboxy-4-methylthiazol-5-yl)ethyl phosphate => Thiamin monophosphate. 4-Amino-5-hydroxymethyl-2-methylpyrimidine diphosphate + 2-(2-Carboxy-4-methylthiazol-5-yl)ethyl phosphate <=> Thiamin monophosphate + Diphosphate + CO2 (R10712, EC 2.5.1.3). Catalysed by thiamine-phosphate pyrophosphorylase: AB433_07875.
(9) Thiamin monophosphate => Thiamin diphosphate. ATP + Thiamin monophosphate <=> ADP + Thiamin diphosphate (R00617, EC 2.7.4.16). Catalysed by thiamine-monophosphate kinase: AB433_03305.

[Ubiquinone biosynthesis, prokaryotes, chorismate (+ polyprenyl-PP) => ubiquinol (module M00117, partly present)]
(1) Chorismate <=> 4-Hydroxybenzoate. Reaction R01302.
(2) 4-Hydroxybenzoate + all-trans-Polyprenyl diphosphate => 4-Hydroxy-3-polyprenylbenzoate. all-trans-Polyprenyl diphosphate + 4-Hydroxybenzoate <=> 4-Hydroxy-3-polyprenylbenzoate + Diphosphate (R05000, EC 2.5.1.39). Catalysed by 4-hydroxybenzoate polyprenyltransferase: AB433_12060.
(3) 4-Hydroxy-3-polyprenylbenzoate => 2-Polyprenylphenol. Reaction R04985.
(4) 2-Polyprenylphenol => 2-Polyprenyl-6-hydroxyphenol. Reaction R08768.
(5) 2-Polyprenyl-6-hydroxyphenol => 2-Polyprenyl-6-methoxyphenol. 2-Polyprenyl-6-hydroxyphenol + S-Adenosyl-L-methionine <=> 2-Polyprenyl-6-methoxyphenol + S-Adenosyl-L-homocysteine (R08769, EC 2.1.1.222). Catalysed by 2-polyprenyl-6-hydroxyphenyl methylase / 3-demethylubiquinone-9 3-methyltransferase: AB433_02150.
(6) 2-Polyprenyl-6-methoxyphenol => 2-Methoxy-6-all-trans-polyprenyl-1,4-benzoquinol. Reaction R12658.
(7) 2-Methoxy-6-all-trans-polyprenyl-1,4-benzoquinol => 5-Methoxy-2-methyl-3-(all-trans-polyprenyl)benzene-1,4-diol. S-Adenosyl-L-methionine + 2-Methoxy-6-all-trans-polyprenyl-1,4-benzoquinol <=> S-Adenosyl-L-homocysteine + 5-Methoxy-2-methyl-3-(all-trans-polyprenyl)benzene-1,4-diol (R09737, EC 2.1.1.201). Catalysed by demethylmenaquinone methyltransferase / 2-methoxy-6-polyprenyl-1,4-benzoquinol methylase: ubiE (AB433_02055).
(8) 5-Methoxy-2-methyl-3-(all-trans-polyprenyl)benzene-1,4-diol => 3-Demethylubiquinol. 5-Methoxy-2-methyl-3-(all-trans-polyprenyl)benzene-1,4-diol + Reduced acceptor + Oxygen <=> 3-Demethylubiquinol + Acceptor + H2O (R12067, EC 1.14.99.60). Catalysed by 3-demethoxyubiquinol 3-hydroxylase: AB433_16265.
(9) 3-Demethylubiquinol => Ubiquinol. S-Adenosyl-L-methionine + 3-Demethylubiquinol <=> S-Adenosyl-L-homocysteine + Ubiquinol (R12657, EC 2.1.1.64). Catalysed by 2-polyprenyl-6-hydroxyphenyl methylase / 3-demethylubiquinone-9 3-methyltransferase: AB433_02150.

[Pyridoxal phosphate biosynthesis, erythrose-4P => pyridoxal-P (module M00124, partly present)]
(1) D-Erythrose 4-phosphate <=> 4-Phospho-D-erythronate. Reaction R01825.
(2) 4-Phospho-D-erythronate <=> 2-Oxo-3-hydroxy-4-phosphobutanoate. Reaction R04210.
(3) 2-Oxo-3-hydroxy-4-phosphobutanoate <=> O-Phospho-4-hydroxy-L-threonine. O-Phospho-4-hydroxy-L-threonine + 2-Oxoglutarate <=> 2-Oxo-3-hydroxy-4-phosphobutanoate + L-Glutamate (R05085, EC 2.6.1.52). Catalysed by phosphoserine aminotransferase: AB433_04140.
(4) O-Phospho-4-hydroxy-L-threonine => 2-Amino-3-oxo-4-phosphonooxybutyrate. O-Phospho-4-hydroxy-L-threonine + NAD+ <=> 2-Amino-3-oxo-4-phosphonooxybutyrate + NADH + H+ (R05681, EC 1.1.1.262). Catalysed by 4-hydroxythreonine-4-phosphate dehydrogenase: pdxA (AB433_03040).
(5) 2-Amino-3-oxo-4-phosphonooxybutyrate => 3-Amino-2-oxopropyl phosphate. 2-Amino-3-oxo-4-phosphonooxybutyrate <=> 3-Amino-2-oxopropyl phosphate + CO2 (R07406, EC 1.1.1.262). Catalysed by 4-hydroxythreonine-4-phosphate dehydrogenase: pdxA.
(6) 3-Amino-2-oxopropyl phosphate => Pyridoxine phosphate. 3-Amino-2-oxopropyl phosphate + 1-Deoxy-D-xylulose 5-phosphate <=> Pyridoxine phosphate + Orthophosphate + 2 H2O (R05838, EC 2.6.99.2). Catalysed by pyridoxine 5-phosphate synthase: AB433_12235.
(7) Pyridoxine phosphate => Pyridoxal phosphate. Pyridoxine phosphate + Oxygen <=> Hydrogen peroxide + Pyridoxal phosphate (R00278, EC 1.4.3.5). Catalysed by pyridoxamine 5'-phosphate oxidase: AB433_16235.

[Pantothenate biosynthesis, valine/L-aspartate => pantothenate (module M00119, partly present)]
(1) L-Valine <=> 3-Methyl-2-oxobutanoic acid. L-Valine + 2-Oxoglutarate <=> 3-Methyl-2-oxobutanoic acid + L-Glutamate (R01214, EC 2.6.1.42). Catalysed by branched-chain amino acid aminotransferase: AB433_12325.
(2) 3-Methyl-2-oxobutanoic acid => 2-Dehydropantoate. 5,10-Methylenetetrahydrofolate + 3-Methyl-2-oxobutanoic acid + H2O <=> Tetrahydrofolate + 2-Dehydropantoate (R01226, EC 2.1.2.11). Catalysed by 3-methyl-2-oxobutanoate hydroxymethyltransferase: AB433_06700.
(3) 2-Dehydropantoate => (R)-Pantoate. (R)-Pantoate + NADP+ <=> 2-Dehydropantoate + NADPH + H+ (R02472, EC 1.1.1.169). Catalysed by 2-dehydropantoate 2-reductase: AB433_17985.
(4) New starting compound: L-Aspartate => beta-Alanine. Reaction R00489.
(5) (R)-Pantoate + beta-Alanine => Pantothenate. ATP + (R)-Pantoate + beta-Alanine <=> AMP + Diphosphate + Pantothenate (R02473, EC 6.3.2.1). Catalysed by pantoate--beta-alanine ligase: AB433_14245.

[C1-unit interconversion, prokaryotes (module M00140, partly present)]
(1) Tetrahydrofolate => 5,10-Methylenetetrahydrofolate. 5,10-Methylenetetrahydrofolate + Glycine + H2O <=> Tetrahydrofolate + L-Serine (R00945, EC 2.1.2.1). Catalysed by glycine hydroxymethyltransferase: glyA (AB433_06945).
(2) 5,10-Methylenetetrahydrofolate <=> 5,10-Methenyltetrahydrofolate. 5,10-Methylenetetrahydrofolate + NADP+ <=> 5,10-Methenyltetrahydrofolate + NADPH (R01220, EC 1.5.1.5). Catalysed by methylenetetrahydrofolate dehydrogenase (NADP+) / methenyltetrahydrofolate cyclohydrolase: AB433_02885.
(3) 5,10-Methenyltetrahydrofolate <=> 10-Formyltetrahydrofolate. 5,10-Methenyltetrahydrofolate + H2O <=> 10-Formyltetrahydrofolate + H+ (R01655, EC 3.5.4.9). Catalysed by methylenetetrahydrofolate dehydrogenase (NADP+) / methenyltetrahydrofolate cyclohydrolase: AB433_02885.
(4) 10-Formyltetrahydrofolate => Tetrahydrofolate. Reaction R00943.

[Further reactions]
Cobyrinate => Cob(II)yrinate a,c diamide. Cobyrinate + 2 L-Glutamine + 2 ATP + 2 H2O <=> Cob(II)yrinate a,c diamide + 2 L-Glutamate + 2 ADP + 2 Orthophosphate (R05815, EC 6.3.5.11). Catalysed by cobyrinic acid a,c-diamide synthase: AB433_08305.
Hydrogenobyrinate => Hydrogenobyrinate a,c diamide. Hydrogenobyrinate + 2 L-Glutamine + 2 ATP + 2 H2O <=> Hydrogenobyrinate a,c diamide + 2 Orthophosphate + 2 L-Glutamate + 2 ADP (R05224, EC 6.3.5.9). Catalysed by cobyrinic acid a,c-diamide synthase: AB433_08305.
Hydrogenobyrinate a,c diamide => Cob(II)yrinate a,c diamide. Hydrogenobyrinate a,c diamide + Cobalt ion + ATP + H2O <=> Cob(II)yrinate a,c diamide + Orthophosphate + ADP + H+ (R05227, EC 6.6.1.2). Catalysed by cobaltochelatase CobS: AB433_03470; cobaltochelatase CobT: AB433_09380.
Demethylmenaquinol => Menaquinol. Demethylmenaquinol + S-Adenosyl-L-methionine <=> Menaquinol + S-Adenosyl-L-homocysteine (R09736, EC 2.1.1.163). Catalysed by demethylmenaquinone methyltransferase / 2-methoxy-6-polyprenyl-1,4-benzoquinol methylase: ubiE.
Coproporphyrin III => Fe-coproporphyrin III. Fe-coproporphyrin III + 2 H+ <=> Coproporphyrin III + Fe2+ (R11329, EC 4.99.1.9). Catalysed by protoporphyrin/coproporphyrin ferrochelatase: hemH.
D-Fructose 6-phosphate => D-Mannose 6-phosphate. D-Mannose 6-phosphate <=> D-Fructose 6-phosphate (R00772, EC 5.3.1.8). Catalysed by mannose-6-phosphate isomerase: AB433_05400.
GDP-mannose <=> GDP-L-galactose (R00889, EC 5.1.3.18). Catalysed by GDP-D-mannose 3', 5'-epimerase: AB433_17005.
Glycine => 5-Aminolevulinate. Succinyl-CoA + Glycine <=> 5-Aminolevulinate + CoA + CO2 (R00830, EC 2.3.1.37). Catalysed by 5-aminolevulinate synthase: AB433_11405.
D-Glucose 1-phosphate => UDP-glucose. UTP + D-Glucose 1-phosphate <=> Diphosphate + UDP-glucose (R00289, EC 2.7.7.9). Catalysed by UTP--glucose-1-phosphate uridylyltransferase: AB433_00290.
UDP-glucose => UDP-glucuronate. UDP-glucose + H2O + 2 NAD+ <=> UDP-glucuronate + 2 NADH + 2 H+ (R00286, EC 1.1.1.22). Catalysed by UDPglucose 6-dehydrogenase: AB433_14005.
8-Amino-7-(carboxyamino)nonanoate => Dethiobiotin. 8-Amino-7-(carboxyamino)nonanoate + ATP <=> Dethiobiotin + ADP + Orthophosphate (R12934, EC 6.3.3.3). Catalysed by dethiobiotin synthetase: AB433_13310.
Chorismate => 4-Amino-4-deoxychorismate. Chorismate + L-Glutamine <=> 4-Amino-4-deoxychorismate + L-Glutamate (R01716, EC 2.6.1.85). Catalysed by para-aminobenzoate synthetase / 4-amino-4-deoxychorismate lyase: AB433_16765.
4-Amino-4-deoxychorismate => 4-Aminobenzoate. 4-Amino-4-deoxychorismate <=> 4-Aminobenzoate + Pyruvate (R05553, EC 4.1.3.38). Catalysed by para-aminobenzoate synthetase / 4-amino-4-deoxychorismate lyase: AB433_16765.
Phylloquinone => Phylloquinol. Phylloquinone + NADH + H+ <=> Phylloquinol + NAD+ (R03816, EC 1.6.5.2). Catalysed by NAD(P)H dehydrogenase (quinone): AB433_18740.
Heme => Heme O. Heme + H2O + trans,trans-Farnesyl diphosphate <=> Heme O + Diphosphate (R07411, EC 2.5.1.141). Catalysed by heme o synthase: AB433_12215.
Heme O => Heme A. Heme O + H2O + 2 Acceptor <=> Heme A + 2 Reduced acceptor (R07412, EC 1.17.99.9). Catalysed by heme a synthase: AB433_16125.
GTP => 7,8-Dihydroneopterin 3'-triphosphate. GTP + H2O <=> 7,8-Dihydroneopterin 3'-triphosphate + Formate (R00424, EC 3.5.4.16). Catalysed by GTP cyclohydrolase IA: AB433_03230.
4-Methyl-5-(2-phosphooxyethyl)thiazole + 4-Amino-5-hydroxymethyl-2-methylpyrimidine diphosphate => Thiamin monophosphate. 4-Amino-5-hydroxymethyl-2-methylpyrimidine diphosphate + 4-Methyl-5-(2-phosphooxyethyl)thiazole <=> Diphosphate + Thiamin monophosphate (R03223, EC 2.5.1.3). Catalysed by thiamine-phosphate pyrophosphorylase: AB433_07875.
Menaquinone => Menaquinol. Menaquinone + H+ + NADH <=> Menaquinol + NAD+ (R02964, EC 1.6.5.2). Catalysed by NAD(P)H dehydrogenase (quinone): AB433_18740.
NAD+ => NADP+. ATP + NAD+ <=> ADP + NADP+ (R00104, EC 2.7.1.23). Catalysed by NAD+ kinase: ppnK (AB433_06585).
Dihydrofolate <=> Folate. Dihydrofolate + NAD+ <=> Folate + NADH + H+ (R02235, EC 1.5.1.3). Catalysed by dihydrofolate reductase: AB433_01445.
Folate => Tetrahydrofolate. Tetrahydrofolate + 2 NAD+ <=> Folate + 2 NADH + 2 H+ (R00937, EC 1.5.1.3). Catalysed by dihydrofolate reductase: AB433_01445.
Tetrahydrofolate <=> THF-L-glutamate. ATP + Tetrahydrofolate + L-Glutamate <=> ADP + Orthophosphate + THF-L-glutamate (R00942, EC 6.3.2.17). Catalysed by dihydrofolate synthase / folylpolyglutamate synthase: AB433_06205.
Folate => Tetrahydrofolate. Tetrahydrofolate + 2 NADP+ <=> Folate + 2 NADPH + 2 H+ (R00940, EC 1.5.1.3). Catalysed by dihydrofolate reductase: AB433_01445.
Dihydrofolate <=> Folate. Dihydrofolate + NADP+ <=> Folate + NADPH + H+ (R02236, EC 1.5.1.3). Catalysed by dihydrofolate reductase: AB433_01445.
UDP-glucuronate <=> UDP-D-galacturonate (R01385, EC 5.1.3.6). Catalysed by UDP-glucuronate 4-epimerase: AB433_16255.
4-Amino-5-hydroxymethyl-2-methylpyrimidine => 4-Amino-2-methyl-5-(phosphooxymethyl)pyrimidine. ATP + 4-Amino-5-hydroxymethyl-2-methylpyrimidine <=> ADP + 4-Amino-2-methyl-5-(phosphooxymethyl)pyrimidine (R03471, EC 2.7.1.49). Catalysed by hydroxymethylpyrimidine/phosphomethylpyrimidine kinase: AB433_01385.
Enzyme N6-(dihydrolipoyl)lysine <=> Enzyme N6-(lipoyl)lysine. Enzyme N6-(dihydrolipoyl)lysine + NAD+ <=> Enzyme N6-(lipoyl)lysine + NADH + H+ (R07618, EC 1.8.1.4). Catalysed by dihydrolipoyl dehydrogenase: AB433_05905, AB433_08620.
L-Methionine => S-Adenosyl-L-methionine. Orthophosphate + Diphosphate + S-Adenosyl-L-methionine <=> ATP + L-Methionine + H2O (R00177, EC 2.5.1.6). Catalysed by S-adenosylmethionine synthetase: AB433_00230.
Cob(I)alamin => Cobamide coenzyme. ATP + Cob(I)alamin <=> Triphosphate + Cobamide coenzyme (R01492, EC 2.5.1.17). Catalysed by cob(I)alamin adenosyltransferase: AB433_01810; cob(I)alamin adenosyltransferase: AB433_08310.
3-(4-Hydroxyphenyl)pyruvate => Homogentisate. 3-(4-Hydroxyphenyl)pyruvate + Oxygen <=> Homogentisate + CO2 (R02521, EC 1.13.11.27). Catalysed by 4-hydroxyphenylpyruvate dioxygenase: AB433_12810.
L-Cysteine => [Enzyme]-S-sulfanylcysteine. [Enzyme]-cysteine + L-Cysteine <=> [Enzyme]-S-sulfanylcysteine + L-Alanine (R07460, EC 2.8.1.7). Catalysed by cysteine desulfurase: AB433_09780, AB433_09785, AB433_17415.
7,8-Dihydrobiopterin => Tetrahydrobiopterin. Tetrahydrobiopterin + NADP+ <=> 7,8-Dihydrobiopterin + NADPH + H+ (R11765, EC 1.5.1.3). Catalysed by dihydrofolate reductase: AB433_01445.
THF-polyglutamate <=> THF-polyglutamate. ATP + THF-polyglutamate(n) + L-Glutamate <=> ADP + Orthophosphate + THF-polyglutamate(n+1) (R04241, EC 6.3.2.17). Catalysed by dihydrofolate synthase / folylpolyglutamate synthase: AB433_06205.

[Modules complete in this genome]
Adenine ribonucleotide biosynthesis, IMP => ADP,ATP (M00049)
Pyrimidine ribonucleotide biosynthesis, UMP => UDP/UTP,CDP/CTP (M00052)
NAD biosynthesis, aspartate => quinolinate => NAD (M00115)
Glutathione biosynthesis, glutamate => glutathione (M00118)
Coenzyme A biosynthesis, pantothenate => CoA (M00120)
Cobalamin biosynthesis, cobyrinate a,c-diamide => cobalamin (M00122)
Biotin biosynthesis, pimeloyl-ACP/CoA => biotin (M00123)
Pimeloyl-ACP biosynthesis, BioC-BioH pathway, malonyl-ACP => pimeloyl-ACP (M00572)
Lipoic acid biosynthesis, plants and bacteria, octanoyl-ACP => dihydrolipoyl-E2/H (M00881)
Molybdenum cofactor biosynthesis, GTP => molybdenum cofactor (M00880)
